Published model iBT721_fixed: genome-scale metabolic model of Lactiplantibacillus plantarum WCFS1

The model has 778 reactions, 662 metabolites and 724 genes. Metabolites by compartment: cytosol 549, extracellular space 113.
The model file names no subsystems; reactions are grouped by the subsystem or pathway that their identifiers have in BiGG, VMH, KEGG or MetaCyc, so a group may be only a fragment of its pathway.

Subsystems (reactions, genes):
- Reactions with no subsystem: 127, 151
- Exchange/demand reaction: 89, 0
- Transport: 75, 104
- Nucleotide Salvage Pathway: 50, 28
- Transport, extracellular: 46, 12
- Cofactor and Prosthetic Group Biosynthesis: 40, 38
- Alternate Carbon Metabolism: 38, 56
- Exchange and demand reactions: 25, 0
- Purine and Pyrimidine Biosynthesis: 20, 27
- Cell Envelope Biosynthesis: 19, 19
- tRNA charging: 18, 23
- Glycolysis / Gluconeogenesis: 18, 35
- Arginine and proline metabolism: 16, 17
- Tyrosine, Tryptophan, and Phenylalanine Metabolism: 14, 19
- Threonine and Lysine Metabolism: 12, 17
- Histidine metabolism: 11, 12
- Pentose phosphate pathway: 10, 14
- Amino Acid Metabolism: 9, 5
- Methionine Metabolism: 9, 7
- Folate Metabolism: 9, 6
- Alanine and Aspartate Metabolism: 8, 8
- Pyruvate metabolism: 7, 18
- Glycerophospholipid metabolism: 7, 6
- Valine, leucine, and isoleucine metabolism: 6, 2
- Glycine and Serine Metabolism: 6, 8
- Purine metabolism: 4, 6
- Sterol Biosynthesis: 4, 4
- Complex Alcohol Metabolism: 3, 0
- Nucleotide Metabolism: 3, 3
- Cysteine Metabolism: 3, 3
- Purine synthesis: 3, 5
- Citric Acid Cycle: 3, 8
- Nucleotide interconversion: 3, 2
- Galactose metabolism: 3, 3
- Glutamate metabolism: 3, 3
- Anaplerotic Reactions: 3, 3
- Nitrogen metabolism: 3, 5
- Thiamine metabolism: 2, 4
- Central Metabolism: 2, 4
- Butanoate metabolism: 2, 1
- Membrane bioenergetics: 2, 6
- Amino acids and related molecules: 2, 3
- Starch and sucrose metabolism: 2, 5
- Methionine and cysteine metabolism: 2, 1
- Oxidative Phosphorylation: 2, 3
- Peptidoglycan Metabolism: 2, 2
- Membrane Lipid Metabolism: 1, 11
- Carbohydrate Metabolism: 1, 1
- Pyruvate Met: 1, 1
- Phosphonate and phosphinate metabolism: 1, 1
- Peptidoglycan biosynthesis: 1, 1
- Biomass and maintenance functions: 1, 0
- ROS Detoxification: 1, 1
- Transport, Inner Membrane: 1, 7
- Folate biosynthesis: 1, 1
- Tetrahydramethanopterin Biosynthesis: 1, 1
- Nucleotides and nucleic acids: 1, 2
- Teichoic acid biosynthesis: 1, 2
- Glyoxylate Metabolism: 1, 1
- Glutathione metabolism: 1, 4
- Cholesterol metabolism: 1, 1
- Fructose and mannose metabolism: 1, 0
- Nicotinate and nicotinamide metabolism: 1, 2
- ATP-driven transport: 1, 2
- Respiration: 1, 6
- NAD Metabolism: 1, 2
- aminophosphonate metabolism: 1, 1
- TCA cycle: 1, 1
- Carbohydrates and related molecules: 1, 2
- Phenylalanine metabolism: 1, 0
- Vitamins and Cofactor Biosynthesis: 1, 1
- Phenylalanine, tyrosine and tryptophan biosynthesis: 1, 1
- Translation: 1, 8
- COA SYNTHESIS: 1, 1
- Nucleotides: 1, 1
- PEP-dependent transporter: 1, 8
- Glycine, serine, alanine, and threonine metabolism: 1, 0
- Tryptophan metabolism: 1, 2
- Pyrimidine metabolism: 1, 1

Biomass reaction protein synthesis LPL belonging to biomass version 60: 0.125 L-Alanyl-tRNA(Ala) + 0.04 L-Arginyl-tRNA(Arg) + 0.06 L-Asparaginyl-tRNA(Asn) + 0.06 L-Aspartyl-tRNA(Asp) + 0.306 ATP(4-) + 0.011 L-Cysteinyl-tRNA(Cys) + 0.083 L-Glutaminyl-tRNA(Gln) + 0.023 L-Glutamyl-tRNA(Glu) + 0.084 Glycyl-tRNA(Gly) + 2 GTP + 2.306 H2O + 0.017 L-Histidyl-tRNA(His) + 0.043 L-Isoleucyl-tRNA(Ile) + 0.078 L-Leucyl-tRNA(Leu) + 0.066 L-Lysine-tRNA (Lys) + 0.022 L-Methionyl-tRNA (Met) + 0.034 L-Phenylalanyl-tRNA(Phe) + 0.04 L-Prolyl-tRNA(Pro) + 0.056 L-Seryl-tRNA(Ser) + 0.064 L-Threonyl-tRNA(Thr) + 0.006 L-Tryptophanyl-tRNA(Trp) + 0.028 L-Tyrosyl-tRNA(Tyr) + 0.06 L-Valyl-tRNA(Val) => 0.001 L plantarum specific protein composition for biomass version 60 + 0.306 ADP + 2 GDP + 2.306 proton + 2.306 hydrogenphosphate + 0.125 tRNA(Ala) + 0.04 tRNA(Arg) + 0.06 tRNA(Asn) + 0.06 tRNA(Asp) + 0.011 tRNA(Cys) + 0.106 tRNA (Glu) + 0.084 tRNA(Gly) + 0.017 tRNA(His) + 0.043 tRNA(Ile) + 0.078 tRNA(Leu) + 0.066 tRNA(Lys) + 0.022 tRNA(Met) + 0.034 tRNA(Phe) + 0.04 tRNA(Pro) + 0.056 tRNA(Ser) + 0.064 tRNA(Thr) + 0.006 tRNA(Trp) + 0.028 tRNA(Tyr) + 0.06 tRNA(Val)

Biomass reaction biomass equation LPL specific: 0.1294 capsular polysaccharide linkage unit LPL specific + 0.000617 DNA LPL specific + 0.00013 lipoteichoic acid n25 LPL specific + 1e-05 moldybdopterin guanine dinucleotide + 0.1462 peptidoglycan with D lac as C terminal residue to form pentadepsipeptide + 0.00243 L plantarum specific protein composition for biomass version 60 + 0.002784 RNA LPL specific + 0.01378 ribitol teichoic acid n25 with glucose substitutions + 27.2 ATP(4-) + 1e-05 Biotin + 1.8e-05 Cardiolipin LPL specific + 0.0002 Coenzyme A + 27.2 H2O + 0.000164 1 lysyl phosphatidyl glycerol LPL specific + 0.002 Nicotinamide adenine dinucleotide + 0.000625 Phospatidylglycerol LPL specific + 1e-06 Pyridoxal 5'-phosphate + 1e-05 5,6,7,8-Tetrahydrofolate + 1e-05 Thiamine diphosphate + 0.0002 Undecaprenyl diphosphate => 27.2 ADP + 27.2 proton + 27.2 hydrogenphosphate